28080.85 (emmamglass/PATHGENN): Pantothenate and CoA biosynthesis
Organism: Campylobacter upsaliensis
10 reactions and 7 genes.
The model file names no subsystems; reactions are grouped by the subsystem or pathway that their identifiers have in BiGG, VMH, KEGG or MetaCyc, so a group may be only a fragment of its pathway.
The model names genes by KEGG entries, such as cux:CUP3940_0757. These are probably homologs, not this organism's own genes.

- NADPH + ALCTT + H+ <=> NADP + 2,3-Dihydroxy-isovalerate in the cytosol. 2,3-Dihydroxy-3-Methylbutanoate:Nadp+ Oxidoreductase (Isomerizing) (EC 1.1.1.86), encoded by cux:CUP3940_0757.
- apo-ACP + CoA <=> Adenosine 3-5-bisphosphate + ACP in the cytosol. CoA:apo-[acyl-carrier-protein] pantetheinephosphotransferase (EC 2.7.8.-, 2.7.8.7), encoded by cux:CUP3940_1512.
- Pantetheine + ATP <=> Phosphopantetheine + ADP + H+ in the cytosol. ATP:pantothenate 4'-phosphotransferase (EC 2.7.1.33, 2.7.1.34), encoded by cux:CUP3940_1038.
- ATP + Phosphopantetheine => PPi + Dephospho-CoA in the cytosol. Pantetheine-Phosphate Adenylyltransferase (EC 2.7.7.3), encoded by cux:CUP3940_0370.
- Dephospho-CoA + ATP => ADP + CoA + H+ in the cytosol. Dephospho-Coa Kinase (EC 2.7.1.24), encoded by cux:CUP3940_0198.
- ATP + PAN <=> ADP + H+ + 4-phosphopantothenate in the cytosol. ATP:pantothenate 4'-phosphotransferase (EC 2.7.1.33), encoded by cux:CUP3940_1038.
- 4-phosphopantothenate + CTP + L-Cysteine => PPi + CMP + 2 H+ + (R)-4'-Phosphopantothenoyl-L-cysteine in the cytosol. (R)-4'-Phosphopantothenate:L-Cysteine Ligase (EC 6.3.2.5), encoded by cux:CUP3940_0765.
- (R)-4'-Phosphopantothenoyl-L-cysteine + H+ => Phosphopantetheine + CO2 in the cytosol. N-[(R)-4'-Phosphopantothenoyl]-L-cysteine carboxy-lyase (EC 4.1.1.36), encoded by cux:CUP3940_0765.
- N-Pantothenoylcysteine + ATP <=> ADP + H+ + (R)-4'-Phosphopantothenoyl-L-cysteine in the cytosol. ATP:pantothenate 4'-phosphotransferase (EC 2.7.1.33), encoded by cux:CUP3940_1038.
- H2O + 3-Methyl-2-oxobutanoate + 5-10-Methylenetetrahydrofolate <=> 2-Dehydropantoate + Tetrahydrofolate in the cytosol. 3-CH3-2-OXOBUTANOATE-OH-CH3-XFER-RXN (EC 2.1.2.11), encoded by cux:CUP3940_0855.

Genes: cux:CUP3940_0757, cux:CUP3940_1512, cux:CUP3940_0765, cux:CUP3940_1038, cux:CUP3940_0198, cux:CUP3940_0855, cux:CUP3940_0370